One subsystem of Th2_SpecificModel_matlab (HelikarLab/COMO), a genome-scale metabolic model of Homo sapiens: 141 reactions and 96 genes.

1. Adenylate kinase, EC 2.7.4.3
   AMP + ATP <-> 2 ADP  (cytoplasm)
   Genes: AK7 or AK1 or AK5 or AK2

2. Adenylate kinase  mitochondrial, EC 2.7.4.3
   AMP + ATP <-> 2 ADP  (mitochondrion)
   Genes: AK4 or AK2

3. Adenylate cyclase, EC 4.6.1.1
   ATP -> 3,5-Cyclic Adenosine Monophosphate + Diphosphate  (cytoplasm)
   Genes: ADCY6 or ADCY10 or ADCY3 or ADCY8 or ADCY2 or ADCY7 or ADCY1 or ADCY4 or ADCY9 or ADCY5

4. 3',5'-cyclic-nucleotide phosphodiesterase, EC 3.1.4.17
   3,5-Cyclic Adenosine Monophosphate + H2O -> AMP + H+  (cytoplasm)
   Genes: PDE3A or PDE4B or PDE8A or PDE1B or PDE7A or PDE4C or PDE1C or PDE4D or PDE1A or PDE3B or PDE10A or PDE4A or PDE2A or PDE7B or PDE11A or PDE8B

5. Adenosine kinase, mitochondria, EC 2.7.1.20
   Adenosine + ATP -> ADP + AMP + H+  (mitochondrion)

6. ADPmannose diphosphatase, EC 3.6.1.21
   Adenosine-5'-Diphosphate-D-Mannose + H2O -> AMP + 2 H+ + D-Mannose 1-Phosphate  (cytoplasm)
   Genes: NUDT5
   Note: Based on Yang  et al, JBC, 2000, 275, 8844-8853 IT

7. ADPribose diphosphatase, EC 3.6.1.13
   Adenosine-5'-Diphosphate-Ribose + H2O -> AMP + 2 H+ + Alpha-D-Ribose 5-Phosphate  (cytoplasm)
   Genes: NUDT5

8. Adenosine monophosphate deaminase, EC 3.5.4.6
   AMP + H2O + H+ -> Inosine-5'-Monophosphate + Ammonium  (cytoplasm)
   Genes: AMPD2 or AMPD1 or AMPD3

9. Adenylosuccinate synthase, EC 6.3.4.4
   L-Aspartate + GTP + Inosine-5'-Monophosphate -> N6-(1,2-Dicarboxyethyl)-Adenosine Monophosphate + GDP + 2 H+ + Orthophosphate  (cytoplasm)
   Genes: ADSS2 or ADSS1

10. ADSL1, EC 4.3.2.2
   N6-(1,2-Dicarboxyethyl)-Adenosine Monophosphate -> AMP + Fumarate  (cytoplasm)
   Genes: ADSL

11. Guanylate kinase (GMP:ATP), EC 2.7.4.8
   ATP + Guanosine-5'-Monophosphate <-> ADP + GDP  (cytoplasm)
   Genes: GUK1

12. Nucleoside-diphosphate kinase (ATP:GDP), EC 2.7.4.6
   ATP + GDP <-> ADP + GTP  (cytoplasm)
   Genes: NME3 or ((NME2) and (NME1)) or NME6 or NME7

13. r0472, EC 1.17.4.1
   Deoxyguanosine-5'-Triphosphate + H2O + Oxidized Thioredoxin <-> GTP + Reduced Thioredoxin  (cytoplasm)
   Genes: (RRM2B) and (RRM1) and (RRM2)

14. UMP kinase (GTP), EC 2.7.4.14
   GTP + Uridine-5'-Monophosphate <-> GDP + Uridine Diphosphate  (cytoplasm)
   Genes: CMPK1

15. Ribonucleoside-diphosphate reductase (GDP), EC 1.17.4.1
   GDP + Reduced Thioredoxin -> Deoxyguanosine-5'-Diphosphate + H2O + Oxidized Thioredoxin  (cytoplasm)
   Genes: ((RRM1) and (RRM2)) or RRM2B

16. Cytidylate kinase (CMP,dGTP), EC 2.7.4.14
   Cytidine 5'-Monophosphate + Deoxyguanosine-5'-Triphosphate <-> Cytidine-5'-DIphosphate + Deoxyguanosine-5'-Diphosphate  (cytoplasm)
   Genes: CMPK1

17. Cytidylate kinase (CMP), EC 2.7.4.14, 2.7.4.25
   ATP + Cytidine 5'-Monophosphate <-> ADP + Cytidine-5'-DIphosphate  (cytoplasm)
   Genes: CMPK1

18. CYTK5, EC 2.7.4.14
   Cytidine-5'-Triphosphate + Deoxycytidylic Acid <-> Cytidine-5'-DIphosphate + Deoxycytidine-5'-Diphosphate  (cytoplasm)
   Genes: CMPK1

19. CYTK6, EC 2.7.4.14
   Cytidine 5'-Monophosphate + Cytidine-5'-Triphosphate <-> 2 Cytidine-5'-DIphosphate  (cytoplasm)
   Genes: CMPK1

20. Cytidylate kinase (CMP,UTP), EC 2.7.4.14
   Cytidine 5'-Monophosphate + Uridine-5'-TrIphosphate <-> Cytidine-5'-DIphosphate + Uridine Diphosphate  (cytoplasm)
   Genes: CMPK1

21. Cytidylate kinase (CMP,dATP), EC 2.7.4.14
   Cytidine 5'-Monophosphate + Deoxyadenosine Triphosphate <-> Cytidine-5'-DIphosphate + Deoxyadenosine Diphosphate  (cytoplasm)
   Genes: CMPK1

22. Cytidylate kinase (CMP,dCTP), EC 2.7.4.14
   Cytidine 5'-Monophosphate + Deoxycytidine-5'-Triphosphate <-> Cytidine-5'-DIphosphate + Deoxycytidine-5'-Diphosphate  (cytoplasm)
   Genes: CMPK1

23. Nucleoside-diphosphate kinase (ATP:CDP), EC 2.7.4.6
   ATP + Cytidine-5'-DIphosphate <-> ADP + Cytidine-5'-Triphosphate  (cytoplasm)
   Genes: NME3 or ((NME2) and (NME1)) or NME6 or NME7

24. r0474, EC 1.17.4.1
   Deoxycytidine-5'-Triphosphate + H2O + Oxidized Thioredoxin <-> Cytidine-5'-Triphosphate + Reduced Thioredoxin  (cytoplasm)
   Genes: (RRM2B) and (RRM1) and (RRM2)

25. UMP kinase (CTP), EC 2.7.4.14
   Cytidine-5'-Triphosphate + Uridine-5'-Monophosphate <-> Cytidine-5'-DIphosphate + Uridine Diphosphate  (cytoplasm)
   Genes: CMPK1

26. Ribonucleoside-diphosphate reductase (CDP), EC 1.17.4.1
   Cytidine-5'-DIphosphate + Reduced Thioredoxin -> Deoxycytidine-5'-Diphosphate + H2O + Oxidized Thioredoxin  (cytoplasm)
   Genes: ((RRM1) and (RRM2)) or RRM2B

27. Cytidylate kinase (dCMP,dGTP), EC 2.7.4.14
   Deoxycytidylic Acid + Deoxyguanosine-5'-Triphosphate <-> Deoxycytidine-5'-Diphosphate + Deoxyguanosine-5'-Diphosphate  (cytoplasm)
   Genes: CMPK1

28. Cytidylate kinase (dCMP,dCTP), EC 2.7.4.14
   Deoxycytidylic Acid + Deoxycytidine-5'-Triphosphate <-> 2 Deoxycytidine-5'-Diphosphate  (cytoplasm)
   Genes: CMPK1

29. Cytidylate kinase (dCMP,dATP), EC 2.7.4.14
   Deoxyadenosine Triphosphate + Deoxycytidylic Acid <-> Deoxyadenosine Diphosphate + Deoxycytidine-5'-Diphosphate  (cytoplasm)
   Genes: CMPK1

30. Nucleoside-diphosphate kinase (ATP:dADP), EC 2.7.4.6
   ATP + Deoxyadenosine Diphosphate <-> ADP + Deoxyadenosine Triphosphate  (cytoplasm)
   Genes: ((NME3)) or ((NME2) and (NME1)) or ((NME6)) or ((NME7))

31. r0470, EC 1.17.4.1
   Deoxyadenosine Triphosphate + H2O + Oxidized Thioredoxin -> ATP + Reduced Thioredoxin  (cytoplasm)
   Genes: (RRM2B) and (RRM1) and (RRM2)

32. r0475, EC 1.17.4.1
   Deoxyuridine-5'-Triphosphate + H2O + Oxidized Thioredoxin <-> Reduced Thioredoxin + Uridine-5'-TrIphosphate  (cytoplasm)
   Genes: (RRM2B) and (RRM1) and (RRM2)

33. Ribonucleoside-diphosphate reductase (ADP), EC 1.17.4.1
   ADP + Reduced Thioredoxin -> Deoxyadenosine Diphosphate + H2O + Oxidized Thioredoxin  (cytoplasm)
   Genes: ((RRM1) and (RRM2)) or RRM2B

34. r0345, EC 2.7.4.11
   ATP + Deoxyadenosine Monophosphate <-> ADP + Deoxyadenosine Diphosphate  (cytoplasm)
   Genes: AK2 or AK1 or AK7 or AK5 or AK4 or 100507855

35. UMP kinase (dATP), EC 2.7.4.14
   Deoxyadenosine Triphosphate + Uridine-5'-Monophosphate <-> Deoxyadenosine Diphosphate + Uridine Diphosphate  (cytoplasm)
   Genes: CMPK1

36. Cytidylate kinase (dCMP,UTP), EC 2.7.4.14
   Deoxycytidylic Acid + Uridine-5'-TrIphosphate <-> Deoxycytidine-5'-Diphosphate + Uridine Diphosphate  (cytoplasm)
   Genes: CMPK1

37. Cytidylate kinase (dCMP), EC 2.7.4.14
   ATP + Deoxycytidylic Acid <-> ADP + Deoxycytidine-5'-Diphosphate  (cytoplasm)
   Genes: CMPK1

38. Nucleoside-diphosphatase (dCDP), EC 3.6.1.6
   Deoxycytidine-5'-Diphosphate + H2O -> Deoxycytidylic Acid + H+ + Orthophosphate  (cytoplasm)
   Genes: DCTPP1

39. Nucleoside-diphosphate kinase (ATP:dCDP), EC 2.7.4.6
   ATP + Deoxycytidine-5'-Diphosphate <-> ADP + Deoxycytidine-5'-Triphosphate  (cytoplasm)
   Genes: ((NME3)) or ((NME2) and (NME1)) or ((NME6)) or ((NME7))

40. UMP kinase (dCTP), EC 2.7.4.14
   Deoxycytidine-5'-Triphosphate + Uridine-5'-Monophosphate <-> Deoxycytidine-5'-Diphosphate + Uridine Diphosphate  (cytoplasm)
   Genes: CMPK1

41. Nucleoside-diphosphate kinase (ATP:UDP), EC 2.7.4.6
   ATP + Uridine Diphosphate <-> ADP + Uridine-5'-TrIphosphate  (cytoplasm)
   Genes: NME3 or ((NME2) and (NME1)) or NME6 or NME7

42. CTP synthase  NH3, EC 6.3.4.2
   ATP + Ammonium + Uridine-5'-TrIphosphate -> ADP + Cytidine-5'-Triphosphate + 2 H+ + Orthophosphate  (cytoplasm)
   Genes: CTPS1 or CTPS2

43. UMP kinase (UTP), EC 2.7.4.14
   Uridine-5'-Monophosphate + Uridine-5'-TrIphosphate <-> 2 Uridine Diphosphate  (cytoplasm)
   Genes: CMPK1

44. Ribonucleoside-diphosphate reductase (UDP), EC 1.17.4.1
   Reduced Thioredoxin + Uridine Diphosphate -> Deoxyuridine-5'-Diphosphate + H2O + Oxidized Thioredoxin  (cytoplasm)
   Genes: ((RRM1) and (RRM2)) or RRM2B

45. Nucleoside-diphosphatase (dUDP), EC 3.6.1.6
   Deoxyuridine-5'-Diphosphate + H2O -> Deoxyuridine-5'-Monophosphate + H+ + Orthophosphate  (cytoplasm)
   Genes: DTYMK

46. Thymidylate synthase, EC 2.1.1.45
   Deoxyuridine-5'-Monophosphate + 5,10-Methylenetetrahydrofolate -> 7,8-Dihydrofolate + Deoxythymidine-5'-Phosphate  (cytoplasm)
   Genes: TYMS

47. DTMP kinase, EC 2.7.4.12, 2.7.4.13, 2.7.4.9
   ATP + Deoxythymidine-5'-Phosphate -> ADP + Deoxythymidine-5'-Diphosphate  (cytoplasm)
   Genes: DTYMK

48. Nucleoside-diphosphate kinase (ATP:dTDP), EC 2.7.4.6
   ATP + Deoxythymidine-5'-Diphosphate <-> ADP + Deoxythymidine-5'-Triphosphate  (cytoplasm)
   Genes: ((NME3)) or ((NME2) and (NME1)) or ((NME6)) or ((NME7))

49. URIDK3, EC 3.2.1.18
   ATP + Deoxyuridine-5'-Monophosphate <-> ADP + Deoxyuridine-5'-Diphosphate  (cytoplasm)
   Note: taken from adipocyte model

50. Nucleoside-diphosphate kinase (ATP:dUDP), EC 2.7.4.6
   ATP + Deoxyuridine-5'-Diphosphate <-> ADP + Deoxyuridine-5'-Triphosphate  (cytoplasm)
   Genes: ((NME3)) or ((NME2) and (NME1)) or ((NME6)) or ((NME7))

51. r0531, EC 2.7.1.48
   Cytidine + Deoxyuridine-5'-Triphosphate <-> Cytidine 5'-Monophosphate + Deoxyuridine-5'-Diphosphate + H+  (cytoplasm)
   Genes: UCK1 or UCK2

52. r1156, EC 2.7.1.48
   Deoxyuridine-5'-Triphosphate + Uridine <-> Deoxyuridine-5'-Diphosphate + H+ + Uridine-5'-Monophosphate  (cytoplasm)
   Genes: UCK1 or UCK2 or UCKL1

53. UMP kinase, EC 2.7.4.14, 2.7.4.22, 2.7.4.4
   ATP + Uridine-5'-Monophosphate <-> ADP + Uridine Diphosphate  (cytoplasm)
   Genes: CMPK1

54. UMP kinase (dGTP), EC 2.7.4.14
   Deoxyguanosine-5'-Triphosphate + Uridine-5'-Monophosphate <-> Deoxyguanosine-5'-Diphosphate + Uridine Diphosphate  (cytoplasm)
   Genes: CMPK1

55. Deoxyguanylate kinase (dGMP:ATP), EC 2.7.4.12, 2.7.4.13, 2.7.4.8
   ATP + Dgmp <-> ADP + Deoxyguanosine-5'-Diphosphate  (cytoplasm)
   Genes: GUK1

56. Nucleoside-diphosphate kinase (ATP:dGDP), EC 2.7.4.6
   ATP + Deoxyguanosine-5'-Diphosphate <-> ADP + Deoxyguanosine-5'-Triphosphate  (cytoplasm)
   Genes: NME3 or ((NME2) and (NME1)) or NME6 or NME7

57. Thioredoxin reductase (NADPH), EC 1.8.1.9
   H+ + NADPH + Oxidized Thioredoxin -> NADP+ + Reduced Thioredoxin  (cytoplasm)
   Genes: TXNRD1

58. IMP dehydrogenase, EC 1.1.1.205
   H2O + Inosine-5'-Monophosphate + NAD+ -> H+ + NADH + Xanthylic Acid  (cytoplasm)
   Genes: IMPDH1 or IMPDH2

59. GMP synthase, EC 6.3.5.2
   ATP + L-Glutamine + H2O + Xanthylic Acid -> AMP + L-Glutamate + Guanosine-5'-Monophosphate + 2 H+ + Diphosphate  (cytoplasm)
   Genes: GMPS

60. 5'-nucleotidase (GMP), EC 3.1.3.5
   Guanosine-5'-Monophosphate + H2O -> Guanosine + Orthophosphate  (cytoplasm)
   Genes: NT5C2 or NT5C1A or NT5C3A or NT5E or NT5C1B
   Note: Wide specificity for 5'-nucleotides Also see EC 3.1.3.31

61. Guanosine aminohydrolase EC:3.5.4.15
   Guanosine + H2O + H+ <-> Ammonium + Xanthosine  (cytoplasm)

62. Purine-nucleoside phosphorylase (Xanthosine), EC 2.4.2.-, 2.4.2.1
   Orthophosphate + Xanthosine <-> Alpha-D-Ribose 1-Phosphate + Xanthine  (cytoplasm)
   Genes: PNP
   Note: Specificity not completely determined. Can also catalyse ribosyltransferase reactions of the type catalysed by EC 2.4.2.5, nucleoside ribosyltransferasextsn

63. Purine-nucleoside phosphorylase (Adenosine), EC 2.4.2.1
   Adenosine + Orthophosphate <-> Adenine + Alpha-D-Ribose 1-Phosphate  (cytoplasm)
   Genes: PNP
   Note: Specificity not completely determined. Can also catalyse ribosyltransferase reactions of the type catalysed by EC 2.4.2.5, nucleoside ribosyltransferase

64. 5'-nucleotidase (XMP), EC 3.1.3.5
   H2O + Xanthylic Acid -> Orthophosphate + Xanthosine  (cytoplasm)
   Genes: NT5C2 or NT5C or NT5C1B or NT5C1A or NT5C3A or NT5E
   Note: Wide specificity for 5'-nucleotides Also see EC 3.1.3.31. Rat

65. 3',5'-bisphosphate nucleotidase, EC 3.1.3.7
   H2O + Adenosine 3,5-Bismonophosphate -> AMP + Orthophosphate  (cytoplasm)
   Genes: BPNT1

66. ATP:cytidine 5'-phosphotransferase, EC 2.7.1.213, 2.7.1.48
   ATP + Cytidine -> ADP + Cytidine 5'-Monophosphate + H+  (cytoplasm)
   Genes: UCK2 or UCK1

67. Cytidine kinase (ATP), mitochondrial, EC 2.7.1.213, 2.7.1.48
   ATP + Cytidine -> ADP + Cytidine 5'-Monophosphate + H+  (mitochondrion)

68. Cytidylate kinase (CMP),mitochondrial, EC 2.7.4.14
   ATP + Cytidine 5'-Monophosphate <-> ADP + Cytidine-5'-DIphosphate  (mitochondrion)
   Genes: CMPK2
   Note: No evidence in the mitochondrion

69. ATP:CDP phosphotransferase, mitochondria, EC 2.7.4.6
   ATP + Cytidine-5'-DIphosphate <-> ADP + Cytidine-5'-Triphosphate  (mitochondrion)
   Genes: NME4 or NME6
   Note: Many nucleoside diphosphates (eight described) can act as acceptors. While many ribo- and deoxyribonucleoside triphosphates can act as donors, only ATP is chosen as a donor to minimize the number of total reactions.

70. Cytidylate kinase (CMP),nuclear, EC 2.7.4.14
   ATP + Cytidine 5'-Monophosphate <-> ADP + Cytidine-5'-DIphosphate  (nucleus)
   Genes: CMPK1

71. Cytidylate kinase (CMP,dGTP),nuclear, EC 2.7.4.14
   Cytidine 5'-Monophosphate + Deoxyguanosine-5'-Triphosphate <-> Cytidine-5'-DIphosphate + Deoxyguanosine-5'-Diphosphate  (nucleus)
   Genes: CMPK1

72. Cytidylate kinase (dCMP,CTP),nuclear, EC 2.7.4.14
   Cytidine-5'-Triphosphate + Deoxycytidylic Acid <-> Cytidine-5'-DIphosphate + Deoxycytidine-5'-Diphosphate  (nucleus)
   Genes: CMPK1

73. Cytidylate kinase (CMP),nuclear, EC 2.7.4.14
   Cytidine 5'-Monophosphate + GTP <-> Cytidine-5'-DIphosphate + GDP  (nucleus)
   Genes: CMPK1

74. Cytidylate kinase (CMP,CTP),nuclear, EC 2.7.4.14
   Cytidine 5'-Monophosphate + Cytidine-5'-Triphosphate <-> 2 Cytidine-5'-DIphosphate  (nucleus)
   Genes: CMPK1

75. Cytidylate kinase (CMP,UTP),nuclear, EC 2.7.4.14
   Cytidine 5'-Monophosphate + Uridine-5'-TrIphosphate <-> Cytidine-5'-DIphosphate + Uridine Diphosphate  (nucleus)
   Genes: CMPK1

76. Cytidylate kinase (CMP,dATP),nuclear, EC 2.7.4.14
   Cytidine 5'-Monophosphate + Deoxyadenosine Triphosphate <-> Cytidine-5'-DIphosphate + Deoxyadenosine Diphosphate  (nucleus)
   Genes: CMPK1

77. Cytidylate kinase (CMP,dCTP),nuclear, EC 2.7.4.14
   Cytidine 5'-Monophosphate + Deoxycytidine-5'-Triphosphate <-> Cytidine-5'-DIphosphate + Deoxycytidine-5'-Diphosphate  (nucleus)
   Genes: CMPK1

78. Nucleoside-diphosphate kinase (ATP:CDP),nuclear, EC 2.7.4.6
   ATP + Cytidine-5'-DIphosphate <-> ADP + Cytidine-5'-Triphosphate  (nucleus)
   Genes: (NME2) and (NME1)
   Note: Many nucleoside diphosphates (eight described) can act as acceptors. While many ribo- and deoxyribonucleoside triphosphates can act as donors, only ATP is chosen as a donor to minimize the number of total reactions.. Presence in the nucleus

79. UMP kinase (CTP),nuclear, EC 2.7.4.14
   Cytidine-5'-Triphosphate + Uridine-5'-Monophosphate <-> Cytidine-5'-DIphosphate + Uridine Diphosphate  (nucleus)
   Genes: CMPK1

80. Cytidylate kinase (dCMP,CTP),nuclear, EC 2.7.4.14
   Deoxycytidylic Acid + Uridine-5'-TrIphosphate <-> Deoxycytidine-5'-Diphosphate + Uridine Diphosphate  (nucleus)
   Genes: CMPK1

81. Cytidylate kinase (dCMP,dGTP),nuclear, EC 2.7.4.14
   Deoxycytidylic Acid + Deoxyguanosine-5'-Triphosphate <-> Deoxycytidine-5'-Diphosphate + Deoxyguanosine-5'-Diphosphate  (nucleus)
   Genes: CMPK1

82. Cytidylate kinase (dCMP,dCTP),nuclear, EC 2.7.4.14
   Deoxycytidylic Acid + Deoxycytidine-5'-Triphosphate <-> 2 Deoxycytidine-5'-Diphosphate  (nucleus)
   Genes: CMPK1

83. Cytidylate kinase (dCMP,dATP),nuclear, EC 2.7.4.14
   Deoxyadenosine Triphosphate + Deoxycytidylic Acid <-> Deoxyadenosine Diphosphate + Deoxycytidine-5'-Diphosphate  (nucleus)
   Genes: CMPK1

84. Nucleoside-diphosphate kinase (ATP:dADP), nuclear, EC 2.7.4.6
   ATP + Deoxyadenosine Diphosphate <-> ADP + Deoxyadenosine Triphosphate  (nucleus)
   Genes: (NME2) and (NME1)
   Note: Many nucleoside diphosphates (eight described) can act as acceptors. While many ribo- and deoxyribonucleoside triphosphates can act as donors, only ATP is chosen as a donor to minimize the number of total reactions.. Presence in the nucleus

85. UMP kinase (dATP),nuclear, EC 2.7.4.14
   Deoxyadenosine Triphosphate + Uridine-5'-Monophosphate <-> Deoxyadenosine Diphosphate + Uridine Diphosphate  (nucleus)
   Genes: CMPK1

86. Deoxycytidine kinase, nuclear (UTP), EC 2.7.1.74
   Deoxycytidine + Uridine-5'-TrIphosphate <-> Deoxycytidylic Acid + H+ + Uridine Diphosphate  (nucleus)
   Genes: DCK
   Note: IT (2.7.1.74)

87. Cytidylate kinase (dCMP),nuclear, EC 2.7.4.14
   ATP + Deoxycytidylic Acid <-> ADP + Deoxycytidine-5'-Diphosphate  (nucleus)
   Genes: CMPK1

88. Cytidylate kinase (dCMP,GTP),nuclear, EC 2.7.4.14
   Deoxycytidylic Acid + GTP <-> Deoxycytidine-5'-Diphosphate + GDP  (nucleus)
   Genes: CMPK1

89. Nucleoside-diphosphate kinase (ATP:dCDP), nuclear, EC 2.7.4.6
   ATP + Deoxycytidine-5'-Diphosphate <-> ADP + Deoxycytidine-5'-Triphosphate  (nucleus)
   Genes: (NME2) and (NME1)
   Note: Many nucleoside diphosphates (eight described) can act as acceptors. While many ribo- and deoxyribonucleoside triphosphates can act as donors, only ATP is chosen as a donor to minimize the number of total reactions.. Presence in the nucleus

90. UMP kinase (dCTP),nuclear, EC 2.7.4.14
   Deoxycytidine-5'-Triphosphate + Uridine-5'-Monophosphate <-> Deoxycytidine-5'-Diphosphate + Uridine Diphosphate  (nucleus)
   Genes: CMPK1

91. Nucleoside-diphosphate kinase (ATP:UDP), nuclear, EC 2.7.4.6
   ATP + Uridine Diphosphate <-> ADP + Uridine-5'-TrIphosphate  (nucleus)
   Genes: (NME2) and (NME1)
   Note: Many nucleoside diphosphates (eight described) can act as acceptors. While many ribo- and deoxyribonucleoside triphosphates can act as donors, only ATP is chosen as a donor to minimize the number of total reactions.

92. UMP kinase (UTP),nuclear, EC 2.7.4.14
   Uridine-5'-Monophosphate + Uridine-5'-TrIphosphate <-> 2 Uridine Diphosphate  (nucleus)
   Genes: CMPK1

93. UMP kinase (GTP),nuclear, EC 2.7.4.14
   GTP + Uridine-5'-Monophosphate <-> GDP + Uridine Diphosphate  (nucleus)
   Genes: CMPK1

94. Nucleoside-diphosphate kinase (ATP:GDP), nuclear, EC 2.7.4.6
   ATP + GDP <-> ADP + GTP  (nucleus)
   Genes: (NME2) and (NME1)
   Note: Many nucleoside diphosphates (eight described) can act as acceptors. While many ribo- and deoxyribonucleoside triphosphates can act as donors, only ATP is chosen as a donor to minimize the number of total reactions.

95. UMP kinase (dGTP),nuclear, EC 2.7.4.14
   Deoxyguanosine-5'-Triphosphate + Uridine-5'-Monophosphate <-> Deoxyguanosine-5'-Diphosphate + Uridine Diphosphate  (nucleus)
   Genes: CMPK1

96. Nucleoside-diphosphate kinase (ATP:dGDP), nuclear, EC 2.7.4.6
   ATP + Deoxyguanosine-5'-Diphosphate <-> ADP + Deoxyguanosine-5'-Triphosphate  (nucleus)
   Genes: (NME2) and (NME1)
   Note: Many nucleoside diphosphates (eight described) can act as acceptors. While many ribo- and deoxyribonucleoside triphosphates can act as donors, only ATP is chosen as a donor to minimize the number of total reactions.. Presence in the nucleus

97. UMP kinase  nuclear, EC 2.7.4.14
   ATP + Uridine-5'-Monophosphate <-> ADP + Uridine Diphosphate  (nucleus)
   Genes: CMPK1

98. Deoxycytidine kinase, nuclear (ATP), EC 2.7.1.74
   ATP + Deoxycytidine <-> ADP + Deoxycytidylic Acid + H+  (nucleus)
   Genes: DCK
   Note: IT (2.7.1.74)

99. Deoxyadenosine deaminase, extracellular, EC 3.5.4.4
   2-Deoxyadenosine + H2O + H+ -> Deoxyinosine + Ammonium  (extracellular)
   Genes: ADA
   Note: adenosine deaminase has been found on cell surface in human (Gonzales-Gronow et al, JBC, 2004,279,20993-20998). IT

100. Deoxycytidine kinase, mitochondrial (ATP), EC 2.7.1.74
   ATP + Deoxycytidine <-> ADP + Deoxycytidylic Acid + H+  (mitochondrion)
   Note: IT (2.7.1.74)

101. Deoxyguanosine kinase, EC 2.7.1.113
   ATP + Deoxyguanosine -> ADP + Dgmp + H+  (mitochondrion)
   Genes: DGUOK

102. Deoxyguanylate kinase (dGMP:dATP) (mitochondrial), EC 2.7.4.8
   Deoxyadenosine Triphosphate + Dgmp <-> Deoxyadenosine Diphosphate + Deoxyguanosine-5'-Diphosphate  (mitochondrion)
   Note: Added EC- JLR IT

103. Nucleoside-diphosphate kinase, mitochondria, EC 2.7.4.6
   ATP + Deoxyadenosine Diphosphate -> ADP + Deoxyadenosine Triphosphate  (mitochondrion)
   Genes: NME4 or NME6
   Note: Many nucleoside diphosphates (eight described) can act as acceptors. While many ribo- and deoxyribonucleoside triphosphates can act as donors, only ATP is chosen as a donor to minimize the number of total reactions.

104. Nucleoside-diphosphate kinase (ATP:dGDP), mitochondrial, EC 2.7.4.6
   ATP + Deoxyguanosine-5'-Diphosphate -> ADP + Deoxyguanosine-5'-Triphosphate  (mitochondrion)
   Genes: NME4 or NME6
   Note: Many nucleoside diphosphates (eight described) can act as acceptors. While many ribo- and deoxyribonucleoside triphosphates can act as donors, only ATP is chosen as a donor to minimize the number of total reactions.

105. Deoxyuridine phosphorylase, EC 2.4.2.1, 2.4.2.2, 2.4.2.3
   Deoxyuridine + Orthophosphate <-> 2-Deoxy-D-Ribose 1-Phosphate + Uracil  (cytoplasm)
   Genes: PNP or UPP2

106. Nucleoside-diphosphatase (IDP), extracellular, EC 3.6.1.6
   H2O + Inosine-5'-Diphosphate -> H+ + Inosine-5'-Monophosphate + Orthophosphate  (extracellular)
   Genes: CANT1 or ENTPD1 or ENTPD8 or ENTPD3

107. Nucleoside-diphosphatase (UDP), endoplasmic reticulum, EC 3.6.1.6
   H2O + Uridine Diphosphate -> H+ + Orthophosphate + Uridine-5'-Monophosphate  (endoplasmic_reticulum)
   Genes: CANT1 or ENTPD5 or ENTPD4

108. Nucleoside-diphosphatase (UDP), Golgi apparatus, EC 3.6.1.6
   H2O + Uridine Diphosphate -> H+ + Orthophosphate + Uridine-5'-Monophosphate  (Golgi)
   Genes: ENTPD4

109. Nucleoside-diphosphatase (UTP), extracellular, EC 3.6.1.6
   H2O + Uridine-5'-TrIphosphate -> H+ + Orthophosphate + Uridine Diphosphate  (extracellular)
   Genes: CANT1 or ENTPD1 or ENTPD8 or ENTPD3

110. Nucleoside-diphosphatase (UDP), extracellular, EC 3.6.1.6
   H2O + Uridine Diphosphate -> H+ + Orthophosphate + Uridine-5'-Monophosphate  (extracellular)
   Genes: CANT1 or ENTPD1 or ENTPD8 or ENTPD3

111. Nucleoside-diphosphate kinase (ATP dIDP), EC 2.7.4.6
   ATP + Deoxyinosine-5'-Diphosphate <-> ADP + Deoxyinosine-5'-Triphosphate  (cytoplasm)
   Genes: ((NME3)) or ((NME2) and (NME1)) or ((NME6)) or ((NME7))
   Note: Many nucleoside diphosphates (eight described) can act as acceptors. While many ribo- and deoxyribonucleoside triphosphates can act as donors, only ATP is chosen as a donor to minimize the number of total reactions.

112. Nucleoside triphosphate pyrophosphorylase (ditp), EC 3.6.1.19
   Deoxyinosine-5'-Triphosphate + H2O -> 2-Deoxyinosine 5-Phosphate + H+ + Diphosphate  (cytoplasm)
   Genes: ITPA

113. 5'-nucleotidase (dIMP), EC 3.1.3.5
   2-Deoxyinosine 5-Phosphate + H2O -> Deoxyinosine + Orthophosphate  (cytoplasm)
   Genes: NT5C or PHEX
   Note: Wide specificity for 5'-nucleotides Also see EC 3.1.3.31

114. Nucleoside-diphosphate kinase (ATP:dIDP), nuclear, EC 2.7.4.6
   ATP + Deoxyinosine-5'-Diphosphate <-> ADP + Deoxyinosine-5'-Triphosphate  (nucleus)
   Genes: (NME2) and (NME1)
   Note: Many nucleoside diphosphates (eight described) can act as acceptors. While many ribo- and deoxyribonucleoside triphosphates can act as donors, only ATP is chosen as a donor to minimize the number of total reactions. . Presence in the nucleus

115. Nucleoside-diphosphate kinase (ATP:dTDP), nuclear, EC 2.7.4.6
   ATP + Deoxythymidine-5'-Diphosphate <-> ADP + Deoxythymidine-5'-Triphosphate  (nucleus)
   Genes: (NME2) and (NME1)
   Note: Many nucleoside diphosphates (eight described) can act as acceptors. While many ribo- and deoxyribonucleoside triphosphates can act as donors, only ATP is chosen as a donor to minimize the number of total reactions.. Presence in the nucleus

116. Nucleoside-diphosphate kinase (ATP:dUDP), nuclear, EC 2.7.4.6
   ATP + Deoxyuridine-5'-Diphosphate <-> ADP + Deoxyuridine-5'-Triphosphate  (nucleus)
   Genes: (NME2) and (NME1)
   Note: Many nucleoside diphosphates (eight described) can act as acceptors. While many ribo- and deoxyribonucleoside triphosphates can act as donors, only ATP is chosen as a donor to minimize the number of total reactions.. Presence in the nucleus

117. DUTP diphosphatase, nuclear, EC 3.6.1.23
   Deoxyuridine-5'-Triphosphate + H2O -> Deoxyuridine-5'-Monophosphate + H+ + Diphosphate  (nucleus)
   Genes: DUT

118. Nucleoside diphosphate kinase  ATPIDP, EC 2.7.4.6
   ATP + Inosine-5'-Diphosphate <-> ADP + Iinosine-5'-Triphosphate  (cytoplasm)
   Genes: ((NME3)) or ((NME2) and (NME1)) or ((NME6)) or ((NME7))

119. Nucleoside triphosphate pyrophosphorylase (itp), EC 3.6.1.19
   H2O + Iinosine-5'-Triphosphate -> H+ + Inosine-5'-Monophosphate + Diphosphate  (cytoplasm)
   Genes: ITPA

120. Nucleoside-diphosphate kinase (ATP:IDP), nuclear, EC 2.7.4.6
   ATP + Inosine-5'-Diphosphate <-> ADP + Iinosine-5'-Triphosphate  (nucleus)
   Genes: (NME2) and (NME1)

121. 5'-nucleotidase (CMP), extracellular, EC 3.1.3.5
   Cytidine 5'-Monophosphate + H2O -> Cytidine + Orthophosphate  (extracellular)
   Genes: NT5E or NT5C
   Note: Wide specificity for 5'-nucleotides Also see EC 3.1.3.31

122. 5'-nucleotidase (AMP), EC 3.1.3.5
   AMP + H2O -> Adenosine + Orthophosphate  (cytoplasm)
   Genes: NT5C2 or NT5C1B or NT5C or NT5C1A or NT5C3A
   Note: Wide specificity for 5'-nucleotides Also see EC 3.1.3.31

123. Adenosine kinase, EC 2.7.1.20, 2.7.1.74
   Adenosine + ATP -> ADP + AMP + H+  (cytoplasm)
   Genes: ADK

124. 5'-nucleotidase (AMP), extracellular, EC 3.1.3.5
   AMP + H2O -> Adenosine + Orthophosphate  (extracellular)
   Genes: NT5E or NT5C
   Note: Wide specificity for 5'-nucleotides Also see EC 3.1.3.31

125. Nucleoside-triphosphatase (GTP), EC 3.6.1.15
   GTP + H2O -> GDP + H+ + Orthophosphate  (extracellular)
   Genes: CANT1 or ENTPD1 or ENTPD8 or ENTPD3

126. Nucleoside-diphosphatase (GDP), extracellular, EC 3.6.1.6
   GDP + H2O -> Guanosine-5'-Monophosphate + H+ + Orthophosphate  (extracellular)
   Genes: CANT1 or ENTPD1 or ENTPD8 or ENTPD3
   Note: EC is 3.6.1.42? NCD

127. 5'-nucleotidase (GMP), extracellular, EC 3.1.3.5
   Guanosine-5'-Monophosphate + H2O -> Guanosine + Orthophosphate  (extracellular)
   Genes: NT5E or NT5C
   Note: Wide specificity for 5'-nucleotides Also see EC 3.1.3.31

128. 3',5'-cyclic-nucleotide phosphodiesterase, EC 3.1.4.17
   3,5-Cyclic Guanosine Monophosphate + H2O -> Guanosine-5'-Monophosphate + H+  (cytoplasm)
   Genes: ((PDE3A)) or ((PDE6C)) or ((PDE9A)) or ((PDE11A)) or ((PDE1A)) or ((PDE5A)) or ((PDE10A)) or ((PDE6A) and (PDE6B) and (PDE6H)) or ((PDE3B)) or ((PDE1C)) or ((PDE2A)) or ((PDE1B)) or ((PDE6A) and (PDE6C) and (PDE6B) and (PDE6D) and (PDE6G))

129. Sulfate adenylyltransferase, EC 2.7.7.4
   ATP + H+ + Sulfate -> 5-Adenylyl Sulfate + Diphosphate  (cytoplasm)
   Genes: PAPSS2 or PAPSS1

130. Adenylyl-sulfate kinase, EC 2.7.1.25
   5-Adenylyl Sulfate + ATP -> ADP + H+ + 3'-Phosphoadenylyl Sulfate  (cytoplasm)
   Genes: PAPSS2 or PAPSS1

131. 3'-Phospho-5'-adenylyl sulfate 3'-phosphohydrolase, EC 3.1.3.7
   H2O + 3'-Phosphoadenylyl Sulfate -> 5-Adenylyl Sulfate + Orthophosphate  (cytoplasm)
   Genes: BPNT1

132. Adentylate kinase  GTP, EC 2.7.4.10, 2.7.4.4
   AMP + GTP <-> ADP + GDP  (mitochondrion)
   Genes: AK3

133. Nucleoside-diphosphate kinase (ATP:GDP), mitochondrial, EC 2.7.4.6
   ATP + GDP <-> ADP + GTP  (mitochondrion)
   Genes: NME4 or NME6
   Note: Many nucleoside diphosphates (eight described) can act as acceptors. While many ribo- and deoxyribonucleoside triphosphates can act as donors, only ATP is chosen as a donor to minimize the number of total reactions.

134. Deoxyadenosine deaminase, EC 3.5.4.4
   2-Deoxyadenosine + H2O + H+ -> Deoxyinosine + Ammonium  (cytoplasm)
   Genes: ADA

135. Deoxyadenosine kinase, EC 2.7.1.76
   ATP + 2-Deoxyadenosine -> ADP + Deoxyadenosine Monophosphate + H+  (cytoplasm)
   Note: Deoxyguanosine can also act as acceptor. Possibly identical with EC 2.7.1.74 deoxycytidine kinase.

136. 5'-nucleotidase (dAMP), EC 3.1.3.5
   Deoxyadenosine Monophosphate + H2O -> 2-Deoxyadenosine + Orthophosphate  (cytoplasm)
   Genes: NT5C2 or NT5C or NT5C1B or NT5C1A or NT5C3A or NT5E
   Note: Wide specificity for 5'-nucleotides Also see EC 3.1.3.31

137. DUTP diphosphatase, EC 3.6.1.23
   Deoxyuridine-5'-Triphosphate + H2O -> Deoxyuridine-5'-Monophosphate + H+ + Diphosphate  (mitochondrion)
   Genes: DUT or ITPA

138. Uridylate kinase (dUMP), mitochondrial, EC 2.7.4.14
   ATP + Deoxyuridine-5'-Monophosphate <-> ADP + Deoxyuridine-5'-Diphosphate  (mitochondrion)
   Genes: DTYMK

139. ATP:dUDP phosphotransferase, mitochondria, EC 2.7.4.6
   ATP + Deoxyuridine-5'-Diphosphate <-> ADP + Deoxyuridine-5'-Triphosphate  (mitochondrion)
   Genes: NME4 or NME6
   Note: Many nucleoside diphosphates (eight described) can act as acceptors. While many ribo- and deoxyribonucleoside triphosphates can act as donors, only ATP is chosen as a donor to minimize the number of total reactions.

140. 5'-nucleotidase (dGMP), EC 3.1.3.5
   Dgmp + H2O -> Deoxyguanosine + Orthophosphate  (cytoplasm)
   Genes: NT5C2 or NT5C or NT5C1B or NT5C1A or NT5C3A or NT5E
   Note: Wide specificity for 5'-nucleotides Also see EC 3.1.3.31

141. r0456, EC 2.7.1.113
   ATP + Deoxyguanosine -> ADP + Dgmp + H+  (cytoplasm)
   Genes: DGUOK

Genes: AK7, AK1, AK5, AK2, AK4, AK3, ADCY6, ADCY10, ADCY3, ADCY8, ADCY2, ADCY7, ADCY1, ADCY4, ADCY9, ADCY5, ADK, NUDT5, PAPSS2, PAPSS1, ADSL, ADSS2, ADSS1, AMPD2, AMPD1, AMPD3, BPNT1, CTPS1, CTPS2, UCK2, UCK1, CMPK1, CMPK2, ADA, DCK, GUK1, DGUOK, DTYMK, PNP, UPP2, DUT, ITPA, GMPS, IMPDH1, IMPDH2, CANT1, ENTPD1, ENTPD8, ENTPD3, DCTPP1, ENTPD5, ENTPD4, NME3, NME2, NME1, NME6, NME7, NME4, NT5C2, NT5C, NT5C1B, NT5C1A, NT5C3A, NT5E, PHEX, PDE3A, PDE4B, PDE8A, PDE1B, PDE7A, PDE4C, PDE1C, PDE4D, PDE1A, PDE3B, PDE10A, PDE4A, PDE2A, PDE7B, PDE11A, PDE8B, PDE6C, PDE9A, PDE5A, PDE6A, PDE6B, PDE6H, PDE6D, PDE6G, 100507855, RRM2B, RRM1, RRM2, UCKL1, TYMS, TXNRD1

Subsystem: Nucleotide interconversion